AGORA2 Parabacteroides johnsonii DSM 18315: Fructose and mannose metabolism
Organism: Parabacteroides johnsonii DSM 18315
13 reactions and 14 genes.
Reactions are grouped by the subsystem they have in other AGORA2 strains.

1. D-Fructose 1-Phosphate D-Glyceraldehyde-3-Phosphate-Lyase, EC 4.1.2.13
   D-Fructose 1-phosphate <=> Dihydroxyacetone phosphate + D-Glyceraldehyde  (cytoplasm)
   Genes: 537006.5.peg.2339
   Rhea 30854; KEGG R02568; MetaNetX MNXR99460

2. Rhamnulose-1-phosphate aldolase, EC 4.1.2.19
   L-Rhamnulose 1-phosphate <=> Dihydroxyacetone phosphate + (S)-lactaldehyde  (cytoplasm)
   Genes: 537006.5.peg.1810
   MetaNetX MNXR84117

3. Hexokinase (D-Mannose:ATP), EC 2.7.1.1, 2.7.1.7
   ATP + D-Mannose => ADP + H+ + D-Mannose 6-phosphate  (cytoplasm)
   Rhea 11031; KEGG R01326; MetaNetX MNXR95795

4. Mannose-6-Phosphate Isomerase, EC 5.3.1.8
   D-Mannose 6-phosphate <=> D-Fructose 6-phosphate  (cytoplasm)
   Genes: 537006.5.peg.2580
   KEGG R01819; MetaNetX MNXR101382

5. Phosphomannomutase, EC 5.4.2.8
   D-Mannose 1-phosphate <=> D-Mannose 6-phosphate  (cytoplasm)
   Genes: 537006.5.peg.963
   Rhea 11143; KEGG R01818; MetaNetX MNXR101729

6. Mannose-1-Phosphate Guanylyltransferase (GDP), EC 2.7.7.22
   GDP + H+ + D-Mannose 1-phosphate => GDP-alpha-D-mannose(2-) + phosphate  (cytoplasm)
   Genes: 537006.5.peg.203 or 537006.5.peg.2745
   Rhea 12908; KEGG R00883; MetaNetX MNXR101376

7. GDP-D-Mannose Dehydratase, EC 4.2.1.47
   GDP-alpha-D-mannose(2-) => GDP-4-dehydro-6-deoxy-alpha-D-mannose(2-) + H2O  (cytoplasm)
   Genes: 537006.5.peg.1102
   Rhea 23823; KEGG R00888; MetaNetX MNXR100377

8. GDP-L-Fucose Synthase, EC 1.1.1.271
   GDP-4-dehydro-6-deoxy-alpha-D-mannose(2-) + H+ + NADPH => GDP-L-fucose(2-) + NADP+  (cytoplasm)
   Genes: 537006.5.peg.1101
   Rhea 18888; KEGG R05692; MetaNetX MNXR100108

9. Alpha-galactosidase (EC 3.2.1.22)
   H2O + mannotriose (beta-1,4) <=> D-Galactose + Melibiose  (cytoplasm)
   Genes: 537006.5.peg.1953 or 537006.5.peg.2387
   MetaNetX MNXR79744

10. L-rhamnose isomerase, EC 5.3.1.14
   L-Rhamnose <=> L-Rhamnulose  (cytoplasm)
   Genes: 537006.5.peg.1808
   MetaNetX MNXR4630

11. rhamnulokinase, EC 2.7.1.5
   ATP + L-Rhamnulose => ADP + H+ + L-Rhamnulose 1-phosphate  (cytoplasm)
   Genes: 537006.5.peg.1806 and 537006.5.peg.1807
   MetaNetX MNXR4631

12. xylose isomerase, EC 5.3.1.5
   D-glucose <=> D-Fructose  (cytoplasm)
   Genes: 537006.5.peg.852
   MetaNetX MNXR93649

13. Hexokinase (D-Fructose:ATP), EC 2.7.1.1, 2.7.1.4
   ATP + D-Fructose => ADP + D-Fructose 6-phosphate + H+  (cytoplasm)
   KEGG R00867; MetaNetX MNXR100614